One subsystem of Lactobacillus reuteri strain KLR1002 (Tjmoutinho/Lactobacillus), a genome-scale metabolic model of Limosilactobacillus reuteri: 19 reactions and 30 genes.
The model file names no subsystems; reactions are grouped by the subsystem or pathway that their identifiers have in BiGG, VMH, KEGG or MetaCyc, so a group may be only a fragment of its pathway.

1. ITP:oxaloacetate carboxy-lyase (adding ITP; phosphoenolpyruvate-forming), EC 4.1.1.32
   Oxaloacetate + ITP <-> CO2 + Phosphoenolpyruvate + IDP  (cytosol)
   Genes: 1598_._294_._peg_._2465

2. ATP:pyruvate 2-O-phosphotransferase, EC 2.7.1.40
   ATP + Pyruvate <-> ADP + Phosphoenolpyruvate + H+  (cytosol)
   Genes: 1598_._294_._peg_._1065

3. 2-phospho-D-glycerate hydro-lyase (phosphoenolpyruvate-forming), EC 4.2.1.11
   2-Phospho-D-glycerate <-> H2O + Phosphoenolpyruvate  (cytosol)
   Genes: 1598_._294_._peg_._2273

4. D-Glyceraldehyde-3-phosphate:NAD+ oxidoreductase(phosphorylating), EC 1.2.1.12, 1.2.1.59
   NAD + Phosphate + Glyceraldehyde3-phosphate <-> NADH + H+ + 1,3-Bisphospho-D-glycerate  (cytosol)
   Genes: 1598_._294_._peg_._2276

5. ATP:3-phospho-D-glycerate 1-phosphotransferase, EC 2.7.2.3
   ATP + 3-Phosphoglycerate <-> ADP + 1,3-Bisphospho-D-glycerate  (cytosol)
   Genes: 1598_._294_._peg_._2275

6. 3-phospho-D-glycerate 1,2-phosphomutase, EC 5.4.2.1, 5.4.2.4
   H+ + 1,3-Bisphospho-D-glycerate <-> DPG  (cytosol)
   Genes: 1598_._294_._peg_._1440

7. GTP:oxaloacetate carboxy-lyase (adding GTP;phosphoenolpyruvate-forming), EC 4.1.1.32
   Oxaloacetate + GTP -> CO2 + GDP + Phosphoenolpyruvate  (cytosol)
   Genes: 1598_._294_._peg_._2465

8. (S)-Lactate:NAD+ oxidoreductase, EC 1.1.1.27
   NAD + L-Lactate <-> NADH + Pyruvate + H+  (cytosol)
   Genes: (1598_._294_._peg_._1102 or 1598_._294_._peg_._1227 or 1598_._294_._peg_._1921 or 1598_._294_._peg_._2815 or 1598_._294_._peg_._30 or 1598_._294_._peg_._704 or 1598_._294_._peg_._924) or (1598_._294_._peg_._1102 or 1598_._294_._peg_._1227 or 1598_._294_._peg_._1921 or 1598_._294_._peg_._2815 or 1598_._294_._peg_._30 or 1598_._294_._peg_._704 or 1598_._294_._peg_._924)

9. pyruvate:thiamin diphosphate acetaldehydetransferase (decarboxylating), EC 1.2.4.1, 2.2.1.6, 4.1.1.1
   Pyruvate + TPP + H+ -> CO2 + 2-Hydroxyethyl-ThPP  (cytosol)
   Genes: 1598_._294_._peg_._390 or (1598_._294_._peg_._1014 and 1598_._294_._peg_._1015)

10. 2-(alpha-Hydroxyethyl)thiamine diphosphate:lipoamide, EC 1.2.4.1
   Lipoamide + 2-Hydroxyethyl-ThPP <-> TPP + S-Acetyldihydrolipoamide  (cytosol)
   Genes: 1598_._294_._peg_._1014 and 1598_._294_._peg_._1015

11. acetyl-CoA:enzyme N6-(dihydrolipoyl)lysine S-acetyltransferase, EC 2.3.1.12
   Acetyl-CoA + Dihydrolipoamide <-> CoA + S-Acetyldihydrolipoamide  (cytosol)
   Genes: 1598_._294_._peg_._1013

12. D-glyceraldehyde-3-phosphate aldose-ketose-isomerase, EC 5.3.1.1
   Glyceraldehyde3-phosphate <-> Glycerone-phosphate  (cytosol)
   Genes: 1598_._294_._peg_._1397 or 1598_._294_._peg_._1835 or 1598_._294_._peg_._2274

13. 2-Phospho-D-glycerate 2,3-phosphomutase, EC 5.4.2.1, 5.4.2.11, 5.4.2.12
   2-Phospho-D-glycerate <-> 3-Phosphoglycerate  (cytosol)
   Genes: 1598_._294_._peg_._1491 or 1598_._294_._peg_._376

14. Ethanol:NAD+ oxidoreductase, EC 1.1.1.1, 1.1.1.71
   NAD + Ethanol <-> NADH + H+ + Acetaldehyde  (cytosol)
   Genes: (1598_._294_._peg_._1138 or 1598_._294_._peg_._1177 or 1598_._294_._peg_._1221 or 1598_._294_._peg_._785) or (1598_._294_._peg_._1138 or 1598_._294_._peg_._1177 or 1598_._294_._peg_._1221 or 1598_._294_._peg_._785)

15. alpha-D-Glucose 1-phosphate 1,6-phosphomutase, EC 5.4.2.2, 5.4.2.5
   Glucose-1-phosphate <-> D-glucose-6-phosphate  (cytosol)
   Genes: 1598_._294_._peg_._1546

16. alpha-D-Glucose 6-phosphate ketol-isomerase, EC 5.1.3.15, 5.3.1.9
   D-glucose-6-phosphate <-> beta-D-Glucose 6-phosphate  (cytosol)
   Genes: 1598_._294_._peg_._2242

17. beta-D-Glucose 6-phosphate ketol-isomerase, EC 5.3.1.9
   beta-D-Glucose 6-phosphate <-> D-fructose-6-phosphate  (cytosol)
   Genes: 1598_._294_._peg_._2242

18. ATP:beta-D-glucose 6-phosphotransferase, EC 2.7.1.1, 2.7.1.2
   ATP + beta-D-Glucose <-> ADP + H+ + beta-D-Glucose 6-phosphate  (cytosol)
   Genes: 1598_._294_._peg_._852

19. D-glucose 1-epimerase, EC 5.1.3.3
   D-Glucose <-> beta-D-Glucose  (cytosol)
   Genes: 1598_._294_._peg_._1216

Subsystem: Glycolysis / Gluconeogenesis